# Nucleotide excision repair - Bifidobacterium breve JCM 7019
KEGG pathway bbrc03420
Organism: Bifidobacterium breve JCM 7019 (Prokaryotes > Bacteria > Actinomycetota > Bifidobacterium)
Projected from a reference pathway through KEGG orthologs, so not all of it need apply to this organism.
Class: Genetic Information Processing > Replication and repair

[Genes]
  B7019_0698: Transcription-repair coupling factor [K03723; EC 5.6.2.4]
  B7019_0588: Excinuclease ABC subunit A [K03701]
  B7019_1064: Excinuclease ABC subunit A [K03701]
  B7019_0730: Excinuclease ABC subunit B, involved in nucleotide excision repair [K03702]
  B7019_1065: Excinuclease ABC subunit C [K03703]
  B7019_0459: ATP-dependent DNA helicase, UvrD/REP family [K03657; EC 5.6.2.4]
  B7019_0624: DNA-helicase-II-like protein [K03657; EC 5.6.2.4]
  B7019_0867: ATP-dependent DNA helicase pcrA [K03657; EC 5.6.2.4]
  B7019_0735: DNA polymerase I [K02335; EC 2.7.7.7]
  B7019_0641: NAD-dependent DNA ligase [K01972; EC 6.5.1.2]
